AGORA2 Escherichia coli EC4439: Phenylpropanoid biosynthesis
Organism: Escherichia coli EC4439
4 reactions and 2 genes.

reaction | equation | compartment | EC | gene rule | PMID
CALDHOR: Coniferyl aldehyde:NADP oxidoreductase | Coniferaldehyde + H2O + NADP+ ⇌ Ferulate + 2 H+ + NADPH | cytosol | - | ECEC4439_RS17790 or WP_001299679.1 | -
CALDOR: Coniferyl aldehyde:NAD oxidoreductase | Coniferaldehyde + H2O + NAD+ ⇌ Ferulate + 2 H+ + NADH | cytosol | - | WP_001299679.1 or ECEC4439_RS17790 | -
SALDOR: sinapoyl aldehyde:NADP oxidoreductase | H2O + NADP+ + Sinapaldehyde ⇌ 2 H+ + NADPH + Sinapate | cytosol | - | ECEC4439_RS17790 or WP_001299679.1 | -
SPLALDOR: sinapoyl aldehyde:NAD oxidoreductase | H2O + NAD+ + Sinapaldehyde ⇌ 2 H+ + NADH + Sinapate | cytosol | - | WP_001299679.1 or ECEC4439_RS17790 | -

Genes: ECEC4439_RS17790, WP_001299679.1